Organism: Homo sapiens
Category: Metabolic

Description
A triglyceride (TG, triacylglycerol, TAG, or triacylglyceride) is an ester derived from glycerol and three fatty acids. Triglycerides are the main constituents of body fat in humans and other animals, as well as vegetable fat. They are also present in the blood to enable the bidirectional transference of adipose fat and blood glucose from the liver, and are a major component of human skin oils. (Wikipedia) De novo biosynthesis of triglycerides is also known as the phosphatidic acid pathway, and it is mainly associated with the liver and adipose tissue. All membrane-localized enzymes are coloured dark green in the image. First, dihydroxyacetone phosphate (or glycerone phosphate) from glycolysis is used by the cytosolic enzyme glycerol-3-phosphate dehydrogenase [NAD(+)] to synthesize sn-glycerol 3-phosphate. Second, the mitochondrial outer membrane enzyme glycerol-3-phosphate acyltransferase esterifies an acyl-group to the sn-1 position of sn-glycerol 3-phosphate to form 1-acyl-sn-glycerol 3-phosphate (lysophosphatidic acid or LPA). The next three steps are localized to the endoplasmic reticulum membrane. The enzyme 1-acyl-sn-glycerol-3-phosphate acyltransferase converts LPA into phosphatidic acid (1,2-diacyl-sn-glycerol 3-phosphate) by esterifying an acyl-group to the sn-2 position of the glycerol backbone. Next, magnesium-dependent phosphatidate phosphatase catalyzes the conversion of phosphatidic acid into diacylglycerol. Last, the enzyme diacylglycerol O-acyltransferase synthesizes triacylglycerol from diacylglycerol and a fatty acyl-CoA.

Reactions
1. NADH + Dihydroxyacetone phosphate + Hydrogen Ion => NAD + Glycerol 3-phosphate; catalysed by Glycerol-3-phosphate dehydrogenase [NAD(+)], cytoplasmic (GPD1)
2. Docosanoyl-CoA + Glycerol 3-phosphate => Coenzyme A + LPA(22:0/0:0); catalysed by Glycerol-3-phosphate acyltransferase 1, mitochondrial (GPAM)
3. Dihomo-gamma-Linolenoyl-CoA + LPA(22:0/0:0) => Coenzyme A + PA(22:0/20:3(8Z,11Z,14Z)); catalysed by 1-acyl-sn-glycerol-3-phosphate acyltransferase alpha (AGPAT1)
4. Water + PA(22:0/20:3(8Z,11Z,14Z)) => DG(22:0/20:3(8Z,11Z,14Z)/0:0) + Phosphate; catalysed by Phosphatidate phosphatase LPIN1 (LPIN1)
5. DG(22:0/20:3(8Z,11Z,14Z)/0:0) + Stearidonoyl-CoA => Coenzyme A + TG(22:0/20:3(8Z,11Z,14Z)/18:4(6Z,9Z,12Z,15Z)); catalysed by Diacylglycerol O-acyltransferase 1 (DGAT1)

Linked pathways
Glycolysis via Dihydroxyacetone phosphate

Proteins
Glycerol-3-phosphate acyltransferase 1, mitochondrial (GPAM, Q9HCL2); Glycerol-3-phosphate dehydrogenase [NAD(+)], cytoplasmic (GPD1, P21695); 1-acyl-sn-glycerol-3-phosphate acyltransferase alpha (AGPAT1, Q99943); Diacylglycerol O-acyltransferase 1 (DGAT1, O75907); Phosphatidate phosphatase LPIN1 (LPIN1, Q14693)

Metabolites
Coenzyme A; DG(22:0/20:3(8Z,11Z,14Z)/0:0); Dihomo-gamma-Linolenoyl-CoA; Dihydroxyacetone phosphate; Docosanoyl-CoA; Glycerol 3-phosphate; Hydrogen Ion; LPA(22:0/0:0); NAD; NADH; PA(22:0/20:3(8Z,11Z,14Z)); Phosphate; Stearidonoyl-CoA; TG(22:0/20:3(8Z,11Z,14Z)/18:4(6Z,9Z,12Z,15Z)); Water

References
PMID 18238778, PMID 21873652, PMID 16214399, PMID 8944226, PMID 24549054, PMID 7772607, PMID 14702039, PMID 17974005

Pathway: De Novo Triacylglycerol Biosynthesis TG(22:0/20:3(8Z,11Z,14Z)/18:4(6Z,9Z,12Z,15Z)) (SMP0036242, PW037144)